Cardiolipin Biosynthesis CL(i-13:0/a-21:0/a-25:0/18:2(9Z,11Z)) (SMP0056324, PW057242)

Organism: Homo sapiens
Category: Disease

Description
Cardiolipin (CL) is an important component of the inner mitochondrial membrane where it constitutes about 20% of the total lipid composition. It is essential for the optimal function of numerous enzymes that are involved in mitochondrial energy metabolism. (Wikipedia) Cardiolipin biosynthesis occurs mainly in the mitochondria, but there also exists an alternative synthesis route for CDP-diacylglycerol that takes place in the endoplasmic reticulum. This second route may supplement this pathway. All membrane-localized enzymes are coloured dark green in the image. First, dihydroxyacetone phosphate (or glycerone phosphate) from glycolysis is used by the cytosolic enzyme glycerol-3-phosphate dehydrogenase [NAD(+)] to synthesize sn-glycerol 3-phosphate. Second, the mitochondrial outer membrane enzyme glycerol-3-phosphate acyltransferase esterifies an acyl-group to the sn-1 position of sn-glycerol 3-phosphate to form 1-acyl-sn-glycerol 3-phosphate (lysophosphatidic acid or LPA). Third, the enzyme 1-acyl-sn-glycerol-3-phosphate acyltransferase converts LPA into phosphatidic acid (PA or 1,2-diacyl-sn-glycerol 3-phosphate) by esterifying an acyl-group to the sn-2 position of the glycerol backbone. PA is then transferred to the inner mitochondrial membrane to continue cardiolipin synthesis. Fourth, magnesium-dependent phosphatidate cytidylyltransferase catalyzes the conversion of PA into CDP-diacylglycerol. Fifth, CDP-diacylglycerol--glycerol-3-phosphate 3-phosphatidyltransferase synthesizes phosphatidylglycerophosphate (PGP). Sixth, phosphatidylglycerophosphatase and protein-tyrosine phosphatase dephosphorylates PGP to form phosphatidylglycerol (PG). Last, cardiolipin synthase catalyzes the synthesis of cardiolipin by transferring a phosphatidyl group from a second CDP-diacylglycerol to PG. It requires a divalent metal cation cofactor. Newly synthesized cardiolipins undergo remodeling, a process carried out by the enzyme tafazzin. A mutated tafazzin gene disrupts this post-synthetic remodeling and causes Barth syndrome (BTHS), an X-linked human disease (PMID: 16973164). BTHS patients seem to lack acyl specificity and consequently, many potential cardiolipin species can exist (PMID: 16226238).

Reactions and transport
1. NADH + Dihydroxyacetone phosphate + Hydrogen Ion => NAD + Glycerol 3-phosphate; catalysed by Glycerol-3-phosphate dehydrogenase [NAD(+)], cytoplasmic (GPD1)
2. Isotridecanoyl-CoA + Glycerol 3-phosphate => Coenzyme A + LPA(i-13:0/0:0); catalysed by Glycerol-3-phosphate acyltransferase 1, mitochondrial (GPAM)
3. LPA(i-13:0/0:0) + Anteisoheneicosanoyl-CoA => Coenzyme A + PA(i-13:0/a-21:0); catalysed by 1-acyl-sn-glycerol-3-phosphate acyltransferase epsilon (AGPAT5)
4. Cytidine triphosphate + PA(i-13:0/a-21:0) => Pyrophosphate + CDP-DG(i-13:0/a-21:0); catalysed by Phosphatidate cytidylyltransferase 2 (CDS2); EC 2.7.7.41
5. CDP-DG(i-13:0/a-21:0) + Glycerol 3-phosphate => Cytidine monophosphate + PGP(i-13:0/a-21:0); catalysed by CDP-diacylglycerol--glycerol-3-phosphate 3-phosphatidyltransferase, mitochondrial (PGS1); EC 2.7.8.5
6. PGP(i-13:0/a-21:0) + Water => PG(i-13:0/a-21:0) + Phosphate; catalysed by Phosphatidylglycerophosphatase and protein-tyrosine phosphatase 1 (PTPMT1)
7. CDP-DG(a-25:0/18:2(9Z,11Z)) + PG(i-13:0/a-21:0) => Cytidine monophosphate + CL(i-13:0/a-21:0/a-25:0/18:2(9Z,11Z)); catalysed by Cardiolipin synthase (CRLS1)

Linked pathways
Glycolysis via Dihydroxyacetone phosphate

Proteins
Phosphatidate cytidylyltransferase 2 (CDS2, O95674); Cardiolipin synthase (CRLS1, Q9UJA2); CDP-diacylglycerol--glycerol-3-phosphate 3-phosphatidyltransferase, mitochondrial (PGS1, Q32NB8); Glycerol-3-phosphate acyltransferase 1, mitochondrial (GPAM, Q9HCL2); Glycerol-3-phosphate dehydrogenase [NAD(+)], cytoplasmic (GPD1, P21695); Phosphatidylglycerophosphatase and protein-tyrosine phosphatase 1 (PTPMT1, Q8WUK0); 1-acyl-sn-glycerol-3-phosphate acyltransferase epsilon (AGPAT5, Q9NUQ2)

Metabolites
Anteisoheneicosanoyl-CoA; CDP-DG(a-25:0/18:2(9Z,11Z)); CDP-DG(i-13:0/a-21:0); CL(i-13:0/a-21:0/a-25:0/18:2(9Z,11Z)); Coenzyme A; Cytidine monophosphate; Cytidine triphosphate; Dihydroxyacetone phosphate; Glycerol 3-phosphate; Hydrogen Ion; Isotridecanoyl-CoA; LPA(i-13:0/0:0); NAD; NADH; PA(i-13:0/a-21:0); PG(i-13:0/a-21:0); PGP(i-13:0/a-21:0); Phosphate; Pyrophosphate; Water

References
PMID 16678169, PMID 21173190, PMID 22409430, PMID 18238778, PMID 16460752, PMID 24549054, PMID 7772607, PMID 14702039, PMID 17974005